699036.5.PATRIC.KEGGprot.bhi (csbl/cdifficile_diet_interactions): Vitamin B6 metabolism
Organism: an organism or community that the file does not name
10 reactions and 5 genes.
The model file names no subsystems; reactions are grouped by the subsystem or pathway that their identifiers have in BiGG, VMH, KEGG or MetaCyc, so a group may be only a fragment of its pathway.
Gene identifiers with a prefix, such as cdc:CD196_1982, appear to be sequence matches in KEGG and can belong to other species.

reaction | equation | compartment | EC | gene rule | PMID
O-Phospho-4-hydroxy-L-threonine phospho-lyase (adding water) | 4-(Phosphonooxy)-threonine + H2O → 4-Hydroxy-L-threonine + Phosphate | cytosol | 4.2.3.1 | cdc:CD196_1982 or pko:PKOR_19500 | -
Pyridoxine:oxygen oxidoreductase (deaminating) | Pyridoxol + O2 → Pyridoxal + H2O2 | cytosol | 1.1.3.12, 1.4.3.5 | metz:METMT2_0748 | -
Rxnbwi-11.D | ATP + Pyridoxal ⇌ ADP + Pyridoxal phosphate + H+ | cytosol | 2.7.1.35 | cdf:CD630_13530 | -
Pyridoxamine:oxygen oxidoreductase (deaminating) | PM + H2O + O2 → NH3 + H2O2 + Pyridoxal | cytosol | 1.4.3.5 | metz:METMT2_0748 | -
NAD-dependent threonine 4-phosphate dehydrogenase | NAD + 4-(Phosphonooxy)-threonine ⇌ 2-Amino-3-oxo-4-phosphonooxybutyrate + NADH + H+ | cytosol | 1.1.1.262 | rhj:HZY79_12550 | -
rxn05116 | H+ + 2-Amino-3-oxo-4-phosphonooxybutyrate → 3-Amino-2-oxopropyl phosphate + CO2 | cytosol | - | rhj:HZY79_12550 | -
2.7.1.35 (Plastidal) | ATP + Pyridoxol ⇌ ADP + H+ + Pyridoxine phosphate | cytosol | 2.7.1.-, 2.7.1.35 | cdf:CD630_13530 | -
1.4.3.5 (Plastidal) | Pyridoxine phosphate + O2 → Pyridoxal phosphate + H2O2 | cytosol | 1.4.3.5 | metz:METMT2_0748 | -
2.7.1.35 (Plastidal) | ATP + PM ⇌ ADP + H+ + Pyridoxamine phosphate | cytosol | 2.7.1.35 | cdf:CD630_13530 | -
1.4.3.5 (Plastidal) | Pyridoxamine phosphate + H2O + O2 → NH3 + Pyridoxal phosphate + H2O2 | cytosol | 1.4.3.5 | metz:METMT2_0748 | -

Genes: cdc:CD196_1982, pko:PKOR_19500, metz:METMT2_0748, rhj:HZY79_12550, cdf:CD630_13530